seed:Methionine Biosynthesis/Methionine to Adenosylmethionine in Escherichia coli K-12
Subsystem of Escherichia coli str. K-12 substr. MG1655 (brsynth/rpExtractSink), a genome-scale metabolic model of Escherichia coli K-12. It holds 8 reactions and 11 genes.
The model file names no subsystems; reactions are grouped by the subsystem or pathway that their identifiers have in BiGG, VMH, KEGG or MetaCyc, so a group may be only a fragment of its pathway.

1. R276A6E5E, EC 2.5.1.6
   H2O + ATP + L-methionine -> diphosphate + S-adenosyl-L-methionine + phosphate  (cytoplasm)
   Genes: METK_ECOLI

2. R580F11A7, EC 1.1.1.3
   H(+) + L-aspartate 4-semialdehyde + NADPH <-> L-homoserine + NADP(+)  (cytoplasm)
   Genes: AK1H_ECOLI or AK2H_ECOLI

3. R9C8B0865, EC 2.3.1.46
   L-homoserine + succinyl-CoA -> CoA + O-succinyl-L-homoserine  (cytoplasm)
   Genes: META_ECOLI

4. RE3CAD578, EC 2.7.1.39
   ATP + L-homoserine -> H(+) + O-phosphonato-L-homoserine(2-) + ADP  (cytoplasm)
   Genes: KHSE_ECOLI

5. R5F46211E, EC 2.3.1.30
   CoA + O-acetyl-L-serine <-> acetyl-CoA + L-serine  (cytoplasm)
   Genes: CYSE_ECOLI

6. R97CA8345, EC 3.2.2.9
   S-adenosyl-L-homocysteine + H2O -> adenine + S-(5-deoxy-D-ribos-5-yl)-L-homocysteine  (cytoplasm)
   Genes: MTNN_ECOLI

7. RA0B9C5E6, EC 2.5.1.47, 2.5.1.65
   O-acetyl-L-serine + hydrogen sulfide -> acetate + L-cysteine  (cytoplasm)
   Genes: CYSK_ECOLI or CYSM_ECOLI

8. RFDEE4B89, EC 4.4.1.1, 4.4.1.28, 4.4.1.8
   H2O + L-cysteine -> H(+) + NH4(+) + pyruvate + hydrogen sulfide  (cytoplasm)
   Genes: METC_ECOLI or TNAA_ECOLI